One subsystem of Serinicoccus-marinus (paromita98/RECONSTRUCTION-OF-GENOME-SCALE-METABOLIC-MODEL), a genome-scale metabolic model of Serinicoccus marinus: 5 reactions.

reaction | equation | compartment | EC | gene rule | PMID
carotenoid beta-end group lyase (decyclizing) | Lycopene → gamma-Carotene | cytosol | 5.5.1.19 | - | -
carotenoid beta-end group lyase (decyclizing) | gamma-Carotene → beta-Carotene | cytosol | 5.5.1.19 | - | -
carotenoid beta-end group lyase (decyclizing) | delta-Carotene → alpha-Carotene | cytosol | 5.5.1.19 | - | -
carotenoid beta-end group lyase (decyclizing) | Neurosporene → beta-Zeacarotene | cytosol | 5.5.1.19 | - | -
carotenoid beta-end group lyase (decyclizing) | beta-Zeacarotene → 7,8-Dihydro-beta-carotene | cytosol | 5.5.1.19 | - | -

Subsystem: lutein biosynthesis